Path2Models BMID000000141567: Aflatoxin biosynthesis
Organism: Burkholderia xenovorans (strain LB400)
1 reaction and 4 genes.
The model assigns no subsystems; reactions are grouped by the KEGG pathway of their KEGG reaction, so a group may be only a fragment of its pathway. Arrows are two-way because the pipeline did not curate directions.

1. Acetyl-CoA:carbon-dioxide ligase (ADP-forming), EC 6.4.1.2
   H(+) + malonyl-CoA(5-) + ADP + phosphate ⇌ acetyl-CoA(4-) + ATP + bicarbonate  (intracellular)
   Genes: Bxe_A0531 or Bxe_A0532 or Bxe_A1628 or Bxe_B2878
   KEGG R00742